Lysine metabolism in Homo sapiens
Subsystem of ecModel_batch (SysBioChalmers/EnzymeConstrained_humanModels), a genome-scale metabolic model of Homo sapiens. It holds 181 reactions and 48 genes.

1. HMR_6974
   lysine → L-lysine + H2O  (cytosol)

2. (arm) (arm_HMR_6975)
   L-lysine + SAM → pmet_HMR_6975  (cytosol)
   Genes: (KMT2C and KMT2B) or (KMT2C and KMT2D) or KMT2E or SETD1A or SUV39H1 or DOT1L or NSD2 or KMT5B or ASH1L or KMT2A or KMT5C or SETDB2 or SETD1B or SETDB1 or ENSG00000145391 or NSD3 or SUV39H2 or NSD1 or SETMAR or EHMT1 or SETD2 or KMT5A or SMYD3 or EHMT2

3. (No1) (HMR_6975No1)
   pmet_HMR_6975 [cytosol] + 0.045537 prot_Q8NEZ4 [extracellular] + 0.045537 prot_Q9UMN6 [extracellular] → N6-methyl-L-lysine [cytosol] + SAH [cytosol]
   Genes: KMT2C and KMT2B

4. (arm) (arm_HMR_6976)
   N6-methyl-L-lysine + SAM → pmet_HMR_6976  (cytosol)
   Genes: (KMT2C and KMT2B) or (KMT2C and KMT2D) or KMT2E or SETD1A or SUV39H1 or DOT1L or NSD2 or KMT5B or ASH1L or KMT2A or KMT5C or SETDB2 or SETD1B or SETDB1 or ENSG00000145391 or NSD3 or SUV39H2 or NSD1 or SETMAR or EHMT1 or SETD2 or KMT5A or SMYD3 or EHMT2

5. (No1) (HMR_6976No1)
   0.045537 prot_Q8NEZ4 [extracellular] + 0.045537 prot_Q9UMN6 [extracellular] + pmet_HMR_6976 [cytosol] → N6,N6-dimethyl-L-lysine [cytosol] + SAH [cytosol]
   Genes: KMT2C and KMT2B

6. (arm) (arm_HMR_6977)
   N6,N6-dimethyl-L-lysine + SAM → pmet_HMR_6977  (cytosol)
   Genes: (KMT2C and KMT2B) or (KMT2C and KMT2D) or KMT2E or SETD1A or SUV39H1 or DOT1L or NSD2 or KMT5B or ASH1L or KMT2A or KMT5C or SETDB2 or SETD1B or SETDB1 or ENSG00000145391 or NSD3 or SUV39H2 or NSD1 or SETMAR or EHMT1 or SETD2 or KMT5A or SMYD3 or EHMT2

7. (No1) (HMR_6977No1)
   0.045537 prot_Q8NEZ4 [extracellular] + 0.045537 prot_Q9UMN6 [extracellular] + pmet_HMR_6977 [cytosol] → N6,N6,N6-trimethyl-L-lysine [cytosol] + SAH [cytosol]
   Genes: KMT2C and KMT2B

8. (No1) (HMR_6978No1)
   N6,N6,N6-trimethyl-L-lysine [cytosol] + H2O [cytosol] + 6.6454e-07 prot_P61009 [extracellular] + 6.6454e-07 prot_P67812 [extracellular] + 6.6454e-07 prot_Q15005 [extracellular] + 6.6454e-07 prot_Q9BY50 [extracellular] + 6.6454e-07 prot_Q9Y6A9 [extracellular] → 2 H+ [cytosol] + N6,N6,N6-trimethyl-L-lysine [cytosol]
   Genes: SPCS1 and SPCS2 and SPCS3 and SEC11A and SEC11C

9. (No1) (HMR_6979No1)
   AKG [cytosol] + N6,N6,N6-trimethyl-L-lysine [cytosol] + O2 [cytosol] + 0.0032691 prot_Q9NVH6 [extracellular] → 3-hydroxy-N6,N6,N6-trimethyl-L-lysine [cytosol] + CO2 [cytosol] + succinate [cytosol]
   Genes: TMLHE

10. (No1) (HMR_6980No1)
   3-hydroxy-N6,N6,N6-trimethyl-L-lysine [cytosol] + H+ [cytosol] + 1.8519e-05 prot_P34897 [extracellular] → 4-trimethylammoniobutanal [cytosol] + glycine [cytosol]
   Genes: SHMT2

11. (No1) (HMR_6981No1)
   4-trimethylammoniobutanal [cytosol] + H2O [cytosol] + NAD+ [cytosol] + 7.9365e-05 prot_P49189 [extracellular] → gamma-butyrobetaine [cytosol] + 2 H+ [cytosol] + NADH [cytosol]
   Genes: ALDH9A1

12. (No1) (HMR_6982No1)
   AKG [cytosol] + gamma-butyrobetaine [cytosol] + O2 [cytosol] + 8.1699e-06 prot_O75936 [extracellular] → CO2 [cytosol] + L-carnitine [cytosol] + succinate [cytosol]
   Genes: BBOX1

13. (No2) (HMR_6977No2)
   0.045537 prot_Q8NEZ4 [extracellular] + 0.045537 prot_O14686 [extracellular] + pmet_HMR_6977 [cytosol] → N6,N6,N6-trimethyl-L-lysine [cytosol] + SAH [cytosol]
   Genes: KMT2C and KMT2D

14. (No3) (HMR_6977No3)
   0.045537 prot_Q8IZD2 [extracellular] + pmet_HMR_6977 [cytosol] → N6,N6,N6-trimethyl-L-lysine [cytosol] + SAH [cytosol]
   Genes: KMT2E

15. (No4) (HMR_6977No4)
   0.045537 prot_O15047 [extracellular] + pmet_HMR_6977 [cytosol] → N6,N6,N6-trimethyl-L-lysine [cytosol] + SAH [cytosol]
   Genes: SETD1A

16. (No5) (HMR_6977No5)
   0.045537 prot_O43463 [extracellular] + pmet_HMR_6977 [cytosol] → N6,N6,N6-trimethyl-L-lysine [cytosol] + SAH [cytosol]
   Genes: SUV39H1

17. (No6) (HMR_6977No6)
   0.045537 prot_Q8TEK3 [extracellular] + pmet_HMR_6977 [cytosol] → N6,N6,N6-trimethyl-L-lysine [cytosol] + SAH [cytosol]
   Genes: DOT1L

18. (No7) (HMR_6977No7)
   0.045537 prot_O96028 [extracellular] + pmet_HMR_6977 [cytosol] → N6,N6,N6-trimethyl-L-lysine [cytosol] + SAH [cytosol]
   Genes: NSD2

19. (No8) (HMR_6977No8)
   0.045537 prot_Q4FZB7 [extracellular] + pmet_HMR_6977 [cytosol] → N6,N6,N6-trimethyl-L-lysine [cytosol] + SAH [cytosol]
   Genes: KMT5B

20. (No9) (HMR_6977No9)
   0.045537 prot_Q9NR48 [extracellular] + pmet_HMR_6977 [cytosol] → N6,N6,N6-trimethyl-L-lysine [cytosol] + SAH [cytosol]
   Genes: ASH1L

21. (No10) (HMR_6977No10)
   0.045537 prot_Q03164 [extracellular] + pmet_HMR_6977 [cytosol] → N6,N6,N6-trimethyl-L-lysine [cytosol] + SAH [cytosol]
   Genes: KMT2A

22. (No11) (HMR_6977No11)
   0.045537 prot_Q86Y97 [extracellular] + pmet_HMR_6977 [cytosol] → N6,N6,N6-trimethyl-L-lysine [cytosol] + SAH [cytosol]
   Genes: KMT5C

23. (No12) (HMR_6977No12)
   0.045537 prot_Q96T68 [extracellular] + pmet_HMR_6977 [cytosol] → N6,N6,N6-trimethyl-L-lysine [cytosol] + SAH [cytosol]
   Genes: SETDB2

24. (No13) (HMR_6977No13)
   0.045537 prot_Q9UPS6 [extracellular] + pmet_HMR_6977 [cytosol] → N6,N6,N6-trimethyl-L-lysine [cytosol] + SAH [cytosol]
   Genes: SETD1B

25. (No14) (HMR_6977No14)
   0.045537 prot_Q15047 [extracellular] + pmet_HMR_6977 [cytosol] → N6,N6,N6-trimethyl-L-lysine [cytosol] + SAH [cytosol]
   Genes: SETDB1

26. (No15) (HMR_6977No15)
   0.045537 prot_Q8WTS6 [extracellular] + pmet_HMR_6977 [cytosol] → N6,N6,N6-trimethyl-L-lysine [cytosol] + SAH [cytosol]
   Genes: ENSG00000145391

27. (No16) (HMR_6977No16)
   0.045537 prot_Q9BZ95 [extracellular] + pmet_HMR_6977 [cytosol] → N6,N6,N6-trimethyl-L-lysine [cytosol] + SAH [cytosol]
   Genes: NSD3

28. (No17) (HMR_6977No17)
   0.045537 prot_Q9H5I1 [extracellular] + pmet_HMR_6977 [cytosol] → N6,N6,N6-trimethyl-L-lysine [cytosol] + SAH [cytosol]
   Genes: SUV39H2

29. (No18) (HMR_6977No18)
   0.045537 prot_Q96L73 [extracellular] + pmet_HMR_6977 [cytosol] → N6,N6,N6-trimethyl-L-lysine [cytosol] + SAH [cytosol]
   Genes: NSD1

30. (No19) (HMR_6977No19)
   2.2011e-08 prot_Q53H47 [extracellular] + pmet_HMR_6977 [cytosol] → N6,N6,N6-trimethyl-L-lysine [cytosol] + SAH [cytosol]
   Genes: SETMAR

31. (No20) (HMR_6977No20)
   3.1566e-06 prot_Q9H9B1 [extracellular] + pmet_HMR_6977 [cytosol] → N6,N6,N6-trimethyl-L-lysine [cytosol] + SAH [cytosol]
   Genes: EHMT1

32. (No21) (HMR_6977No21)
   0.045537 prot_Q9BYW2 [extracellular] + pmet_HMR_6977 [cytosol] → N6,N6,N6-trimethyl-L-lysine [cytosol] + SAH [cytosol]
   Genes: SETD2

33. (No22) (HMR_6977No22)
   3.1566e-06 prot_Q9NQR1 [extracellular] + pmet_HMR_6977 [cytosol] → N6,N6,N6-trimethyl-L-lysine [cytosol] + SAH [cytosol]
   Genes: KMT5A

34. (No23) (HMR_6977No23)
   0.045537 prot_Q9H7B4 [extracellular] + pmet_HMR_6977 [cytosol] → N6,N6,N6-trimethyl-L-lysine [cytosol] + SAH [cytosol]
   Genes: SMYD3

35. (No24) (HMR_6977No24)
   3.1566e-06 prot_Q96KQ7 [extracellular] + pmet_HMR_6977 [cytosol] → N6,N6,N6-trimethyl-L-lysine [cytosol] + SAH [cytosol]
   Genes: EHMT2

36. (No2) (HMR_6976No2)
   0.045537 prot_Q8NEZ4 [extracellular] + 0.045537 prot_O14686 [extracellular] + pmet_HMR_6976 [cytosol] → N6,N6-dimethyl-L-lysine [cytosol] + SAH [cytosol]
   Genes: KMT2C and KMT2D

37. (No3) (HMR_6976No3)
   0.045537 prot_Q8IZD2 [extracellular] + pmet_HMR_6976 [cytosol] → N6,N6-dimethyl-L-lysine [cytosol] + SAH [cytosol]
   Genes: KMT2E

38. (No4) (HMR_6976No4)
   0.045537 prot_O15047 [extracellular] + pmet_HMR_6976 [cytosol] → N6,N6-dimethyl-L-lysine [cytosol] + SAH [cytosol]
   Genes: SETD1A

39. (No5) (HMR_6976No5)
   0.045537 prot_O43463 [extracellular] + pmet_HMR_6976 [cytosol] → N6,N6-dimethyl-L-lysine [cytosol] + SAH [cytosol]
   Genes: SUV39H1

40. (No6) (HMR_6976No6)
   0.045537 prot_Q8TEK3 [extracellular] + pmet_HMR_6976 [cytosol] → N6,N6-dimethyl-L-lysine [cytosol] + SAH [cytosol]
   Genes: DOT1L

41. (No7) (HMR_6976No7)
   0.045537 prot_O96028 [extracellular] + pmet_HMR_6976 [cytosol] → N6,N6-dimethyl-L-lysine [cytosol] + SAH [cytosol]
   Genes: NSD2

42. (No8) (HMR_6976No8)
   0.045537 prot_Q4FZB7 [extracellular] + pmet_HMR_6976 [cytosol] → N6,N6-dimethyl-L-lysine [cytosol] + SAH [cytosol]
   Genes: KMT5B

43. (No9) (HMR_6976No9)
   0.045537 prot_Q9NR48 [extracellular] + pmet_HMR_6976 [cytosol] → N6,N6-dimethyl-L-lysine [cytosol] + SAH [cytosol]
   Genes: ASH1L

44. (No10) (HMR_6976No10)
   0.045537 prot_Q03164 [extracellular] + pmet_HMR_6976 [cytosol] → N6,N6-dimethyl-L-lysine [cytosol] + SAH [cytosol]
   Genes: KMT2A

45. (No11) (HMR_6976No11)
   0.045537 prot_Q86Y97 [extracellular] + pmet_HMR_6976 [cytosol] → N6,N6-dimethyl-L-lysine [cytosol] + SAH [cytosol]
   Genes: KMT5C

46. (No12) (HMR_6976No12)
   0.045537 prot_Q96T68 [extracellular] + pmet_HMR_6976 [cytosol] → N6,N6-dimethyl-L-lysine [cytosol] + SAH [cytosol]
   Genes: SETDB2

47. (No13) (HMR_6976No13)
   0.045537 prot_Q9UPS6 [extracellular] + pmet_HMR_6976 [cytosol] → N6,N6-dimethyl-L-lysine [cytosol] + SAH [cytosol]
   Genes: SETD1B

48. (No14) (HMR_6976No14)
   0.045537 prot_Q15047 [extracellular] + pmet_HMR_6976 [cytosol] → N6,N6-dimethyl-L-lysine [cytosol] + SAH [cytosol]
   Genes: SETDB1

49. (No15) (HMR_6976No15)
   0.045537 prot_Q8WTS6 [extracellular] + pmet_HMR_6976 [cytosol] → N6,N6-dimethyl-L-lysine [cytosol] + SAH [cytosol]
   Genes: ENSG00000145391

50. (No16) (HMR_6976No16)
   0.045537 prot_Q9BZ95 [extracellular] + pmet_HMR_6976 [cytosol] → N6,N6-dimethyl-L-lysine [cytosol] + SAH [cytosol]
   Genes: NSD3

51. (No17) (HMR_6976No17)
   0.045537 prot_Q9H5I1 [extracellular] + pmet_HMR_6976 [cytosol] → N6,N6-dimethyl-L-lysine [cytosol] + SAH [cytosol]
   Genes: SUV39H2

52. (No18) (HMR_6976No18)
   0.045537 prot_Q96L73 [extracellular] + pmet_HMR_6976 [cytosol] → N6,N6-dimethyl-L-lysine [cytosol] + SAH [cytosol]
   Genes: NSD1

53. (No19) (HMR_6976No19)
   2.2011e-08 prot_Q53H47 [extracellular] + pmet_HMR_6976 [cytosol] → N6,N6-dimethyl-L-lysine [cytosol] + SAH [cytosol]
   Genes: SETMAR

54. (No20) (HMR_6976No20)
   3.1566e-06 prot_Q9H9B1 [extracellular] + pmet_HMR_6976 [cytosol] → N6,N6-dimethyl-L-lysine [cytosol] + SAH [cytosol]
   Genes: EHMT1

55. (No21) (HMR_6976No21)
   0.045537 prot_Q9BYW2 [extracellular] + pmet_HMR_6976 [cytosol] → N6,N6-dimethyl-L-lysine [cytosol] + SAH [cytosol]
   Genes: SETD2

56. (No22) (HMR_6976No22)
   3.1566e-06 prot_Q9NQR1 [extracellular] + pmet_HMR_6976 [cytosol] → N6,N6-dimethyl-L-lysine [cytosol] + SAH [cytosol]
   Genes: KMT5A

57. (No23) (HMR_6976No23)
   0.045537 prot_Q9H7B4 [extracellular] + pmet_HMR_6976 [cytosol] → N6,N6-dimethyl-L-lysine [cytosol] + SAH [cytosol]
   Genes: SMYD3

58. (No24) (HMR_6976No24)
   3.1566e-06 prot_Q96KQ7 [extracellular] + pmet_HMR_6976 [cytosol] → N6,N6-dimethyl-L-lysine [cytosol] + SAH [cytosol]
   Genes: EHMT2

59. (No2) (HMR_6975No2)
   pmet_HMR_6975 [cytosol] + 0.045537 prot_Q8NEZ4 [extracellular] + 0.045537 prot_O14686 [extracellular] → N6-methyl-L-lysine [cytosol] + SAH [cytosol]
   Genes: KMT2C and KMT2D

60. (No3) (HMR_6975No3)
   pmet_HMR_6975 [cytosol] + 0.045537 prot_Q8IZD2 [extracellular] → N6-methyl-L-lysine [cytosol] + SAH [cytosol]
   Genes: KMT2E

61. (No4) (HMR_6975No4)
   pmet_HMR_6975 [cytosol] + 0.045537 prot_O15047 [extracellular] → N6-methyl-L-lysine [cytosol] + SAH [cytosol]
   Genes: SETD1A

62. (No5) (HMR_6975No5)
   pmet_HMR_6975 [cytosol] + 0.045537 prot_O43463 [extracellular] → N6-methyl-L-lysine [cytosol] + SAH [cytosol]
   Genes: SUV39H1

63. (No6) (HMR_6975No6)
   pmet_HMR_6975 [cytosol] + 0.045537 prot_Q8TEK3 [extracellular] → N6-methyl-L-lysine [cytosol] + SAH [cytosol]
   Genes: DOT1L

64. (No7) (HMR_6975No7)
   pmet_HMR_6975 [cytosol] + 0.045537 prot_O96028 [extracellular] → N6-methyl-L-lysine [cytosol] + SAH [cytosol]
   Genes: NSD2

65. (No8) (HMR_6975No8)
   pmet_HMR_6975 [cytosol] + 0.045537 prot_Q4FZB7 [extracellular] → N6-methyl-L-lysine [cytosol] + SAH [cytosol]
   Genes: KMT5B

66. (No9) (HMR_6975No9)
   pmet_HMR_6975 [cytosol] + 0.045537 prot_Q9NR48 [extracellular] → N6-methyl-L-lysine [cytosol] + SAH [cytosol]
   Genes: ASH1L

67. (No10) (HMR_6975No10)
   pmet_HMR_6975 [cytosol] + 0.045537 prot_Q03164 [extracellular] → N6-methyl-L-lysine [cytosol] + SAH [cytosol]
   Genes: KMT2A

68. (No11) (HMR_6975No11)
   pmet_HMR_6975 [cytosol] + 0.045537 prot_Q86Y97 [extracellular] → N6-methyl-L-lysine [cytosol] + SAH [cytosol]
   Genes: KMT5C

69. (No12) (HMR_6975No12)
   pmet_HMR_6975 [cytosol] + 0.045537 prot_Q96T68 [extracellular] → N6-methyl-L-lysine [cytosol] + SAH [cytosol]
   Genes: SETDB2

70. (No13) (HMR_6975No13)
   pmet_HMR_6975 [cytosol] + 0.045537 prot_Q9UPS6 [extracellular] → N6-methyl-L-lysine [cytosol] + SAH [cytosol]
   Genes: SETD1B

71. (No14) (HMR_6975No14)
   pmet_HMR_6975 [cytosol] + 0.045537 prot_Q15047 [extracellular] → N6-methyl-L-lysine [cytosol] + SAH [cytosol]
   Genes: SETDB1

72. (No15) (HMR_6975No15)
   pmet_HMR_6975 [cytosol] + 0.045537 prot_Q8WTS6 [extracellular] → N6-methyl-L-lysine [cytosol] + SAH [cytosol]
   Genes: ENSG00000145391

73. (No16) (HMR_6975No16)
   pmet_HMR_6975 [cytosol] + 0.045537 prot_Q9BZ95 [extracellular] → N6-methyl-L-lysine [cytosol] + SAH [cytosol]
   Genes: NSD3

74. (No17) (HMR_6975No17)
   pmet_HMR_6975 [cytosol] + 0.045537 prot_Q9H5I1 [extracellular] → N6-methyl-L-lysine [cytosol] + SAH [cytosol]
   Genes: SUV39H2

75. (No18) (HMR_6975No18)
   pmet_HMR_6975 [cytosol] + 0.045537 prot_Q96L73 [extracellular] → N6-methyl-L-lysine [cytosol] + SAH [cytosol]
   Genes: NSD1

76. (No19) (HMR_6975No19)
   pmet_HMR_6975 [cytosol] + 2.2011e-08 prot_Q53H47 [extracellular] → N6-methyl-L-lysine [cytosol] + SAH [cytosol]
   Genes: SETMAR

77. (No20) (HMR_6975No20)
   pmet_HMR_6975 [cytosol] + 3.1566e-06 prot_Q9H9B1 [extracellular] → N6-methyl-L-lysine [cytosol] + SAH [cytosol]
   Genes: EHMT1

78. (No21) (HMR_6975No21)
   pmet_HMR_6975 [cytosol] + 0.045537 prot_Q9BYW2 [extracellular] → N6-methyl-L-lysine [cytosol] + SAH [cytosol]
   Genes: SETD2

79. (No22) (HMR_6975No22)
   pmet_HMR_6975 [cytosol] + 3.1566e-06 prot_Q9NQR1 [extracellular] → N6-methyl-L-lysine [cytosol] + SAH [cytosol]
   Genes: KMT5A

80. (No23) (HMR_6975No23)
   pmet_HMR_6975 [cytosol] + 0.045537 prot_Q9H7B4 [extracellular] → N6-methyl-L-lysine [cytosol] + SAH [cytosol]
   Genes: SMYD3

81. (No24) (HMR_6975No24)
   pmet_HMR_6975 [cytosol] + 3.1566e-06 prot_Q96KQ7 [extracellular] → N6-methyl-L-lysine [cytosol] + SAH [cytosol]
   Genes: EHMT2

82. (arm) (arm_HMR_6983)
   L-lysine + AKG + 2 H+ + O2 → pmet_HMR_6983  (cytosol)
   Genes: PLOD1 or PLOD3 or PLOD2

83. (No1) (HMR_6983No1)
   pmet_HMR_6983 [cytosol] + 0.00010684 prot_Q02809 [extracellular] → CO2 [cytosol] + H2O [cytosol] + procollagen-5-hydroxy-L-lysine [cytosol] + succinate [cytosol]
   Genes: PLOD1

84. (arm) (arm_HMR_6984)
   procollagen-5-hydroxy-L-lysine + UDP-galactose → pmet_HMR_6984  (cytosol)
   Genes: PLOD3 or COLGALT1

85. (No1) (HMR_6984No1)
   0.00010684 prot_O60568 [extracellular] + pmet_HMR_6984 [cytosol] → 5-(D-galactosyloxy)-L-lysine-procollagen [cytosol] + H+ [cytosol] + UDP [cytosol]
   Genes: PLOD3

86. (No1) (HMR_6985No1)
   5-(D-galactosyloxy)-L-lysine-procollagen [cytosol] + UDP-glucose [cytosol] + 0.00010684 prot_O60568 [extracellular] → 1,2-D-glucosyl-5-D-(galactosyloxy)-L-lysine-procollagen [cytosol] + H+ [cytosol] + UDP [cytosol]
   Genes: PLOD3

87. (No2) (HMR_6984No2)
   pmet_HMR_6984 [cytosol] + 0.0025195 prot_Q8NBJ5 [extracellular] → 5-(D-galactosyloxy)-L-lysine-procollagen [cytosol] + H+ [cytosol] + UDP [cytosol]
   Genes: COLGALT1

88. (No2) (HMR_6983No2)
   pmet_HMR_6983 [cytosol] + 0.00010684 prot_O60568 [extracellular] → CO2 [cytosol] + H2O [cytosol] + procollagen-5-hydroxy-L-lysine [cytosol] + succinate [cytosol]
   Genes: PLOD3

89. (No3) (HMR_6983No3)
   pmet_HMR_6983 [cytosol] + 0.00010684 prot_O00469 [extracellular] → CO2 [cytosol] + H2O [cytosol] + procollagen-5-hydroxy-L-lysine [cytosol] + succinate [cytosol]
   Genes: PLOD2

90. (No1) (HMR_4737No1)
   2-aminoadipate 6-semialdehyde [cytosol] + H2O [cytosol] + NAD+ [cytosol] + 7.9365e-05 prot_P49419 [extracellular] → 2 H+ [cytosol] + L-2-aminoadipate [cytosol] + NADH [cytosol]
   Genes: ALDH7A1

91. (reversible) (No1) (HMR_4596_REVNo1)
   AKG [cytosol] + L-2-aminoadipate [cytosol] + 6.3131e-07 prot_Q8N5Z0 [extracellular] → 2-oxoadipate [cytosol] + glutamate [cytosol]
   Genes: AADAT

92. (No1) (HMR_4596No1)
   2-oxoadipate [cytosol] + glutamate [cytosol] + 5.7392e-05 prot_Q8N5Z0 [extracellular] → AKG [cytosol] + L-2-aminoadipate [cytosol]
   Genes: AADAT

93. (arm) (arm_HMR_8025)
   L-lysine + SAM → pmet_HMR_8025  (nucleus)
   Genes: (KMT2C and KMT2B) or (KMT2C and KMT2D) or KMT2E or SETD1A or SUV39H1 or DOT1L or EZH2 or EZH1 or NSD2 or KMT5B or ASH1L or KMT2A or KMT5C or SETDB2 or SETD1B or SETDB1 or ENSG00000145391 or NSD3 or SUV39H2 or NSD1 or SETMAR or EHMT1 or SETD2 or KMT5A or EHMT2

94. (No1) (HMR_8025No1)
   0.045537 prot_Q8NEZ4 [extracellular] + 0.045537 prot_Q9UMN6 [extracellular] + pmet_HMR_8025 [nucleus] → histone-N6-methyl-L-lysine [nucleus] + SAH [nucleus]
   Genes: KMT2C and KMT2B

95. (arm) (arm_HMR_8026)
   histone-N6-methyl-L-lysine + SAM → pmet_HMR_8026  (nucleus)
   Genes: (KMT2C and KMT2B) or (KMT2C and KMT2D) or KMT2E or SETD1A or SUV39H1 or DOT1L or EZH2 or EZH1 or NSD2 or KMT5B or ASH1L or KMT2A or KMT5C or SETDB2 or SETD1B or SETDB1 or ENSG00000145391 or NSD3 or SUV39H2 or NSD1 or SETMAR or EHMT1 or SETD2 or KMT5A or EHMT2

96. (No1) (HMR_8026No1)
   0.045537 prot_Q8NEZ4 [extracellular] + 0.045537 prot_Q9UMN6 [extracellular] + pmet_HMR_8026 [nucleus] → N6,N6-dimethyl-L-lysine [nucleus] + SAH [nucleus]
   Genes: KMT2C and KMT2B

97. (arm) (arm_HMR_8027)
   N6,N6-dimethyl-L-lysine + SAM → pmet_HMR_8027  (nucleus)
   Genes: (KMT2C and KMT2B) or (KMT2C and KMT2D) or KMT2E or SETD1A or SUV39H1 or DOT1L or EZH2 or EZH1 or NSD2 or KMT5B or ASH1L or KMT2A or KMT5C or SETDB2 or SETD1B or SETDB1 or ENSG00000145391 or NSD3 or SUV39H2 or NSD1 or SETMAR or EHMT1 or SETD2 or KMT5A or EHMT2

98. (No1) (HMR_8027No1)
   0.045537 prot_Q8NEZ4 [extracellular] + 0.045537 prot_Q9UMN6 [extracellular] + pmet_HMR_8027 [nucleus] → N6,N6,N6-trimethyl-L-lysine [nucleus] + SAH [nucleus]
   Genes: KMT2C and KMT2B

99. (No2) (HMR_8027No2)
   0.045537 prot_Q8NEZ4 [extracellular] + 0.045537 prot_O14686 [extracellular] + pmet_HMR_8027 [nucleus] → N6,N6,N6-trimethyl-L-lysine [nucleus] + SAH [nucleus]
   Genes: KMT2C and KMT2D

100. (No3) (HMR_8027No3)
   0.045537 prot_Q8IZD2 [extracellular] + pmet_HMR_8027 [nucleus] → N6,N6,N6-trimethyl-L-lysine [nucleus] + SAH [nucleus]
   Genes: KMT2E

101. (No4) (HMR_8027No4)
   0.045537 prot_O15047 [extracellular] + pmet_HMR_8027 [nucleus] → N6,N6,N6-trimethyl-L-lysine [nucleus] + SAH [nucleus]
   Genes: SETD1A

102. (No5) (HMR_8027No5)
   0.045537 prot_O43463 [extracellular] + pmet_HMR_8027 [nucleus] → N6,N6,N6-trimethyl-L-lysine [nucleus] + SAH [nucleus]
   Genes: SUV39H1

103. (No6) (HMR_8027No6)
   0.045537 prot_Q8TEK3 [extracellular] + pmet_HMR_8027 [nucleus] → N6,N6,N6-trimethyl-L-lysine [nucleus] + SAH [nucleus]
   Genes: DOT1L

104. (No7) (HMR_8027No7)
   0.045537 prot_Q15910 [extracellular] + pmet_HMR_8027 [nucleus] → N6,N6,N6-trimethyl-L-lysine [nucleus] + SAH [nucleus]
   Genes: EZH2

105. (No8) (HMR_8027No8)
   0.045537 prot_Q92800 [extracellular] + pmet_HMR_8027 [nucleus] → N6,N6,N6-trimethyl-L-lysine [nucleus] + SAH [nucleus]
   Genes: EZH1

106. (No9) (HMR_8027No9)
   0.045537 prot_O96028 [extracellular] + pmet_HMR_8027 [nucleus] → N6,N6,N6-trimethyl-L-lysine [nucleus] + SAH [nucleus]
   Genes: NSD2

107. (No10) (HMR_8027No10)
   0.045537 prot_Q4FZB7 [extracellular] + pmet_HMR_8027 [nucleus] → N6,N6,N6-trimethyl-L-lysine [nucleus] + SAH [nucleus]
   Genes: KMT5B

108. (No11) (HMR_8027No11)
   0.045537 prot_Q9NR48 [extracellular] + pmet_HMR_8027 [nucleus] → N6,N6,N6-trimethyl-L-lysine [nucleus] + SAH [nucleus]
   Genes: ASH1L

109. (No12) (HMR_8027No12)
   0.045537 prot_Q03164 [extracellular] + pmet_HMR_8027 [nucleus] → N6,N6,N6-trimethyl-L-lysine [nucleus] + SAH [nucleus]
   Genes: KMT2A

110. (No13) (HMR_8027No13)
   0.045537 prot_Q86Y97 [extracellular] + pmet_HMR_8027 [nucleus] → N6,N6,N6-trimethyl-L-lysine [nucleus] + SAH [nucleus]
   Genes: KMT5C

111. (No14) (HMR_8027No14)
   0.045537 prot_Q96T68 [extracellular] + pmet_HMR_8027 [nucleus] → N6,N6,N6-trimethyl-L-lysine [nucleus] + SAH [nucleus]
   Genes: SETDB2

112. (No15) (HMR_8027No15)
   0.045537 prot_Q9UPS6 [extracellular] + pmet_HMR_8027 [nucleus] → N6,N6,N6-trimethyl-L-lysine [nucleus] + SAH [nucleus]
   Genes: SETD1B

113. (No16) (HMR_8027No16)
   0.045537 prot_Q15047 [extracellular] + pmet_HMR_8027 [nucleus] → N6,N6,N6-trimethyl-L-lysine [nucleus] + SAH [nucleus]
   Genes: SETDB1

114. (No17) (HMR_8027No17)
   0.045537 prot_Q8WTS6 [extracellular] + pmet_HMR_8027 [nucleus] → N6,N6,N6-trimethyl-L-lysine [nucleus] + SAH [nucleus]
   Genes: ENSG00000145391

115. (No18) (HMR_8027No18)
   0.045537 prot_Q9BZ95 [extracellular] + pmet_HMR_8027 [nucleus] → N6,N6,N6-trimethyl-L-lysine [nucleus] + SAH [nucleus]
   Genes: NSD3

116. (No19) (HMR_8027No19)
   0.045537 prot_Q9H5I1 [extracellular] + pmet_HMR_8027 [nucleus] → N6,N6,N6-trimethyl-L-lysine [nucleus] + SAH [nucleus]
   Genes: SUV39H2

117. (No20) (HMR_8027No20)
   0.045537 prot_Q96L73 [extracellular] + pmet_HMR_8027 [nucleus] → N6,N6,N6-trimethyl-L-lysine [nucleus] + SAH [nucleus]
   Genes: NSD1

118. (No21) (HMR_8027No21)
   2.2011e-08 prot_Q53H47 [extracellular] + pmet_HMR_8027 [nucleus] → N6,N6,N6-trimethyl-L-lysine [nucleus] + SAH [nucleus]
   Genes: SETMAR

119. (No22) (HMR_8027No22)
   3.1566e-06 prot_Q9H9B1 [extracellular] + pmet_HMR_8027 [nucleus] → N6,N6,N6-trimethyl-L-lysine [nucleus] + SAH [nucleus]
   Genes: EHMT1

120. (No23) (HMR_8027No23)
   0.045537 prot_Q9BYW2 [extracellular] + pmet_HMR_8027 [nucleus] → N6,N6,N6-trimethyl-L-lysine [nucleus] + SAH [nucleus]
   Genes: SETD2

121. (No24) (HMR_8027No24)
   3.1566e-06 prot_Q9NQR1 [extracellular] + pmet_HMR_8027 [nucleus] → N6,N6,N6-trimethyl-L-lysine [nucleus] + SAH [nucleus]
   Genes: KMT5A

122. (No25) (HMR_8027No25)
   3.1566e-06 prot_Q96KQ7 [extracellular] + pmet_HMR_8027 [nucleus] → N6,N6,N6-trimethyl-L-lysine [nucleus] + SAH [nucleus]
   Genes: EHMT2

123. (No2) (HMR_8026No2)
   0.045537 prot_Q8NEZ4 [extracellular] + 0.045537 prot_O14686 [extracellular] + pmet_HMR_8026 [nucleus] → N6,N6-dimethyl-L-lysine [nucleus] + SAH [nucleus]
   Genes: KMT2C and KMT2D

124. (No3) (HMR_8026No3)
   0.045537 prot_Q8IZD2 [extracellular] + pmet_HMR_8026 [nucleus] → N6,N6-dimethyl-L-lysine [nucleus] + SAH [nucleus]
   Genes: KMT2E

125. (No4) (HMR_8026No4)
   0.045537 prot_O15047 [extracellular] + pmet_HMR_8026 [nucleus] → N6,N6-dimethyl-L-lysine [nucleus] + SAH [nucleus]
   Genes: SETD1A

126. (No5) (HMR_8026No5)
   0.045537 prot_O43463 [extracellular] + pmet_HMR_8026 [nucleus] → N6,N6-dimethyl-L-lysine [nucleus] + SAH [nucleus]
   Genes: SUV39H1

127. (No6) (HMR_8026No6)
   0.045537 prot_Q8TEK3 [extracellular] + pmet_HMR_8026 [nucleus] → N6,N6-dimethyl-L-lysine [nucleus] + SAH [nucleus]
   Genes: DOT1L

128. (No7) (HMR_8026No7)
   0.045537 prot_Q15910 [extracellular] + pmet_HMR_8026 [nucleus] → N6,N6-dimethyl-L-lysine [nucleus] + SAH [nucleus]
   Genes: EZH2

129. (No8) (HMR_8026No8)
   0.045537 prot_Q92800 [extracellular] + pmet_HMR_8026 [nucleus] → N6,N6-dimethyl-L-lysine [nucleus] + SAH [nucleus]
   Genes: EZH1

130. (No9) (HMR_8026No9)
   0.045537 prot_O96028 [extracellular] + pmet_HMR_8026 [nucleus] → N6,N6-dimethyl-L-lysine [nucleus] + SAH [nucleus]
   Genes: NSD2

131. (No10) (HMR_8026No10)
   0.045537 prot_Q4FZB7 [extracellular] + pmet_HMR_8026 [nucleus] → N6,N6-dimethyl-L-lysine [nucleus] + SAH [nucleus]
   Genes: KMT5B

132. (No11) (HMR_8026No11)
   0.045537 prot_Q9NR48 [extracellular] + pmet_HMR_8026 [nucleus] → N6,N6-dimethyl-L-lysine [nucleus] + SAH [nucleus]
   Genes: ASH1L

133. (No12) (HMR_8026No12)
   0.045537 prot_Q03164 [extracellular] + pmet_HMR_8026 [nucleus] → N6,N6-dimethyl-L-lysine [nucleus] + SAH [nucleus]
   Genes: KMT2A

134. (No13) (HMR_8026No13)
   0.045537 prot_Q86Y97 [extracellular] + pmet_HMR_8026 [nucleus] → N6,N6-dimethyl-L-lysine [nucleus] + SAH [nucleus]
   Genes: KMT5C

135. (No14) (HMR_8026No14)
   0.045537 prot_Q96T68 [extracellular] + pmet_HMR_8026 [nucleus] → N6,N6-dimethyl-L-lysine [nucleus] + SAH [nucleus]
   Genes: SETDB2

136. (No15) (HMR_8026No15)
   0.045537 prot_Q9UPS6 [extracellular] + pmet_HMR_8026 [nucleus] → N6,N6-dimethyl-L-lysine [nucleus] + SAH [nucleus]
   Genes: SETD1B

137. (No16) (HMR_8026No16)
   0.045537 prot_Q15047 [extracellular] + pmet_HMR_8026 [nucleus] → N6,N6-dimethyl-L-lysine [nucleus] + SAH [nucleus]
   Genes: SETDB1

138. (No17) (HMR_8026No17)
   0.045537 prot_Q8WTS6 [extracellular] + pmet_HMR_8026 [nucleus] → N6,N6-dimethyl-L-lysine [nucleus] + SAH [nucleus]
   Genes: ENSG00000145391

139. (No18) (HMR_8026No18)
   0.045537 prot_Q9BZ95 [extracellular] + pmet_HMR_8026 [nucleus] → N6,N6-dimethyl-L-lysine [nucleus] + SAH [nucleus]
   Genes: NSD3

140. (No19) (HMR_8026No19)
   0.045537 prot_Q9H5I1 [extracellular] + pmet_HMR_8026 [nucleus] → N6,N6-dimethyl-L-lysine [nucleus] + SAH [nucleus]
   Genes: SUV39H2

141. (No20) (HMR_8026No20)
   0.045537 prot_Q96L73 [extracellular] + pmet_HMR_8026 [nucleus] → N6,N6-dimethyl-L-lysine [nucleus] + SAH [nucleus]
   Genes: NSD1

142. (No21) (HMR_8026No21)
   2.2011e-08 prot_Q53H47 [extracellular] + pmet_HMR_8026 [nucleus] → N6,N6-dimethyl-L-lysine [nucleus] + SAH [nucleus]
   Genes: SETMAR

143. (No22) (HMR_8026No22)
   3.1566e-06 prot_Q9H9B1 [extracellular] + pmet_HMR_8026 [nucleus] → N6,N6-dimethyl-L-lysine [nucleus] + SAH [nucleus]
   Genes: EHMT1

144. (No23) (HMR_8026No23)
   0.045537 prot_Q9BYW2 [extracellular] + pmet_HMR_8026 [nucleus] → N6,N6-dimethyl-L-lysine [nucleus] + SAH [nucleus]
   Genes: SETD2

145. (No24) (HMR_8026No24)
   3.1566e-06 prot_Q9NQR1 [extracellular] + pmet_HMR_8026 [nucleus] → N6,N6-dimethyl-L-lysine [nucleus] + SAH [nucleus]
   Genes: KMT5A

146. (No25) (HMR_8026No25)
   3.1566e-06 prot_Q96KQ7 [extracellular] + pmet_HMR_8026 [nucleus] → N6,N6-dimethyl-L-lysine [nucleus] + SAH [nucleus]
   Genes: EHMT2

147. (No2) (HMR_8025No2)
   0.045537 prot_Q8NEZ4 [extracellular] + 0.045537 prot_O14686 [extracellular] + pmet_HMR_8025 [nucleus] → histone-N6-methyl-L-lysine [nucleus] + SAH [nucleus]
   Genes: KMT2C and KMT2D

148. (No3) (HMR_8025No3)
   0.045537 prot_Q8IZD2 [extracellular] + pmet_HMR_8025 [nucleus] → histone-N6-methyl-L-lysine [nucleus] + SAH [nucleus]
   Genes: KMT2E

149. (No4) (HMR_8025No4)
   0.045537 prot_O15047 [extracellular] + pmet_HMR_8025 [nucleus] → histone-N6-methyl-L-lysine [nucleus] + SAH [nucleus]
   Genes: SETD1A

150. (No5) (HMR_8025No5)
   0.045537 prot_O43463 [extracellular] + pmet_HMR_8025 [nucleus] → histone-N6-methyl-L-lysine [nucleus] + SAH [nucleus]
   Genes: SUV39H1

151. (No6) (HMR_8025No6)
   0.045537 prot_Q8TEK3 [extracellular] + pmet_HMR_8025 [nucleus] → histone-N6-methyl-L-lysine [nucleus] + SAH [nucleus]
   Genes: DOT1L

152. (No7) (HMR_8025No7)
   pmet_HMR_8025 [nucleus] + 0.045537 prot_Q15910 [extracellular] → histone-N6-methyl-L-lysine [nucleus] + SAH [nucleus]
   Genes: EZH2

153. (No8) (HMR_8025No8)
   pmet_HMR_8025 [nucleus] + 0.045537 prot_Q92800 [extracellular] → histone-N6-methyl-L-lysine [nucleus] + SAH [nucleus]
   Genes: EZH1

154. (No9) (HMR_8025No9)
   0.045537 prot_O96028 [extracellular] + pmet_HMR_8025 [nucleus] → histone-N6-methyl-L-lysine [nucleus] + SAH [nucleus]
   Genes: NSD2

155. (No10) (HMR_8025No10)
   0.045537 prot_Q4FZB7 [extracellular] + pmet_HMR_8025 [nucleus] → histone-N6-methyl-L-lysine [nucleus] + SAH [nucleus]
   Genes: KMT5B

156. (No11) (HMR_8025No11)
   0.045537 prot_Q9NR48 [extracellular] + pmet_HMR_8025 [nucleus] → histone-N6-methyl-L-lysine [nucleus] + SAH [nucleus]
   Genes: ASH1L

157. (No12) (HMR_8025No12)
   0.045537 prot_Q03164 [extracellular] + pmet_HMR_8025 [nucleus] → histone-N6-methyl-L-lysine [nucleus] + SAH [nucleus]
   Genes: KMT2A

158. (No13) (HMR_8025No13)
   0.045537 prot_Q86Y97 [extracellular] + pmet_HMR_8025 [nucleus] → histone-N6-methyl-L-lysine [nucleus] + SAH [nucleus]
   Genes: KMT5C

159. (No14) (HMR_8025No14)
   0.045537 prot_Q96T68 [extracellular] + pmet_HMR_8025 [nucleus] → histone-N6-methyl-L-lysine [nucleus] + SAH [nucleus]
   Genes: SETDB2

160. (No15) (HMR_8025No15)
   0.045537 prot_Q9UPS6 [extracellular] + pmet_HMR_8025 [nucleus] → histone-N6-methyl-L-lysine [nucleus] + SAH [nucleus]
   Genes: SETD1B

161. (No16) (HMR_8025No16)
   0.045537 prot_Q15047 [extracellular] + pmet_HMR_8025 [nucleus] → histone-N6-methyl-L-lysine [nucleus] + SAH [nucleus]
   Genes: SETDB1

162. (No17) (HMR_8025No17)
   0.045537 prot_Q8WTS6 [extracellular] + pmet_HMR_8025 [nucleus] → histone-N6-methyl-L-lysine [nucleus] + SAH [nucleus]
   Genes: ENSG00000145391

163. (No18) (HMR_8025No18)
   0.045537 prot_Q9BZ95 [extracellular] + pmet_HMR_8025 [nucleus] → histone-N6-methyl-L-lysine [nucleus] + SAH [nucleus]
   Genes: NSD3

164. (No19) (HMR_8025No19)
   0.045537 prot_Q9H5I1 [extracellular] + pmet_HMR_8025 [nucleus] → histone-N6-methyl-L-lysine [nucleus] + SAH [nucleus]
   Genes: SUV39H2

165. (No20) (HMR_8025No20)
   0.045537 prot_Q96L73 [extracellular] + pmet_HMR_8025 [nucleus] → histone-N6-methyl-L-lysine [nucleus] + SAH [nucleus]
   Genes: NSD1

166. (No21) (HMR_8025No21)
   2.2011e-08 prot_Q53H47 [extracellular] + pmet_HMR_8025 [nucleus] → histone-N6-methyl-L-lysine [nucleus] + SAH [nucleus]
   Genes: SETMAR

167. (No22) (HMR_8025No22)
   3.1566e-06 prot_Q9H9B1 [extracellular] + pmet_HMR_8025 [nucleus] → histone-N6-methyl-L-lysine [nucleus] + SAH [nucleus]
   Genes: EHMT1

168. (No23) (HMR_8025No23)
   0.045537 prot_Q9BYW2 [extracellular] + pmet_HMR_8025 [nucleus] → histone-N6-methyl-L-lysine [nucleus] + SAH [nucleus]
   Genes: SETD2

169. (No24) (HMR_8025No24)
   3.1566e-06 prot_Q9NQR1 [extracellular] + pmet_HMR_8025 [nucleus] → histone-N6-methyl-L-lysine [nucleus] + SAH [nucleus]
   Genes: KMT5A

170. (No25) (HMR_8025No25)
   3.1566e-06 prot_Q96KQ7 [extracellular] + pmet_HMR_8025 [nucleus] → histone-N6-methyl-L-lysine [nucleus] + SAH [nucleus]
   Genes: EHMT2

171. (No1) (HMR_8029No1)
   N6,N6,N6-trimethyl-L-lysine [endoplasmic reticulum] + H2O [endoplasmic reticulum] + 6.6454e-07 prot_P61009 [extracellular] + 6.6454e-07 prot_P67812 [extracellular] + 6.6454e-07 prot_Q15005 [extracellular] + 6.6454e-07 prot_Q9BY50 [extracellular] + 6.6454e-07 prot_Q9Y6A9 [extracellular] → H+ [endoplasmic reticulum] + N6,N6,N6-trimethyl-L-lysine [endoplasmic reticulum] + peptide sans lysine [endoplasmic reticulum]
   Genes: SPCS1 and SPCS2 and SPCS3 and SEC11A and SEC11C

172. (No1) (HMR_4239No1)
   2-oxoadipate [mitochondria] + CoA [mitochondria] + NAD+ [mitochondria] + 4.8393e-07 prot_P09622 [extracellular] + 4.8393e-07 prot_P36957 [extracellular] + 4.8393e-07 prot_Q02218 [extracellular] → CO2 [mitochondria] + glutaryl-CoA [mitochondria] + NADH [mitochondria]
   Genes: DLD and DLST and OGDH

173. (No1) (HMR_4288No1)
   AKG [mitochondria] + H+ [mitochondria] + lysine [mitochondria] + NADPH [mitochondria] + 0.0073877 prot_Q9UDR5 [extracellular] → H2O [mitochondria] + NADP+ [mitochondria] + saccharopine [mitochondria]
   Genes: AASS

174. (No1) (HMR_4667No1)
   H2O [mitochondria] + NAD+ [mitochondria] + saccharopine [mitochondria] + 1.5288e-07 prot_Q8NBX0 [extracellular] → 2-aminoadipate 6-semialdehyde [mitochondria] + glutamate [mitochondria] + H+ [mitochondria] + NADH [mitochondria]
   Genes: SCCPDH

175. (No1) (HMR_4739No1)
   2-aminoadipate 6-semialdehyde [mitochondria] + H2O [mitochondria] + NAD+ [mitochondria] + 7.9365e-05 prot_P49419 [extracellular] → 2 H+ [mitochondria] + L-2-aminoadipate [mitochondria] + NADH [mitochondria]
   Genes: ALDH7A1

176. (reversible) (No1) (HMR_4597_REVNo1)
   AKG [mitochondria] + L-2-aminoadipate [mitochondria] + 6.3131e-07 prot_Q8N5Z0 [extracellular] → 2-oxoadipate [mitochondria] + glutamate [mitochondria]
   Genes: AADAT

177. (No1) (HMR_4597No1)
   2-oxoadipate [mitochondria] + glutamate [mitochondria] + 5.7392e-05 prot_Q8N5Z0 [extracellular] → AKG [mitochondria] + L-2-aminoadipate [mitochondria]
   Genes: AADAT

178. (arm) (arm_HMR_4599)
   2-oxoadipate + H+ + lipoamide → pmet_HMR_4599  (mitochondria)
   Genes: OGDH or DHTKD1

179. (No1) (HMR_4599No1)
   0.00020281 prot_Q02218 [extracellular] + pmet_HMR_4599 [mitochondria] → CO2 [mitochondria] + S-glutaryldihydrolipoamide [mitochondria]
   Genes: OGDH

180. (No1) (HMR_6415No1)
   CoA [mitochondria] + S-glutaryldihydrolipoamide [mitochondria] + 9.4162e-06 prot_P36957 [extracellular] → dihydrolipoamide [mitochondria] + glutaryl-CoA [mitochondria]
   Genes: DLST

181. (No2) (HMR_4599No2)
   pmet_HMR_4599 [mitochondria] + 0.00020281 prot_Q96HY7 [extracellular] → CO2 [mitochondria] + S-glutaryldihydrolipoamide [mitochondria]
   Genes: DHTKD1

Genes: DLD, DLST, OGDH, AASS, AADAT, DHTKD1, SCCPDH, ALDH7A1, KMT2C, KMT2B, KMT2D, KMT2E, SETD1A, SUV39H1, DOT1L, NSD2, KMT5B, ASH1L, KMT2A, KMT5C, SETDB2, SETD1B, SETDB1, ENSG00000145391, NSD3, SUV39H2, NSD1, SETMAR, EHMT1, SETD2, KMT5A, SMYD3, EHMT2, SPCS1, SPCS2, SPCS3, SEC11A, SEC11C, TMLHE, SHMT2, ALDH9A1, BBOX1, PLOD1, PLOD3, PLOD2, COLGALT1, EZH2, EZH1